A KEGG organism pathway
Organism: Moniliophthora perniciosa (Eukaryotes > Fungi > Basidiomycetes > Agaricomycetes) (part 4 of 4)
Genes are placed on KEGG's reference pathway by orthology. The organism may not use every step.

Further reactions
  Starch <=> alpha-D-Glucose. Starch + H2O <=> D-Glucose + Starch (R01790, EC 3.2.1.3). Catalysed by glucoamylase: MPER_11147, MPER_15460.
  Starch <=> Dextrin. Starch <=> Dextrin + Maltose (R02112, EC 3.2.1.1). Catalysed by alpha-amylase: MPER_08387.
  Maltodextrin <=> Maltose. Maltodextrin + H2O <=> Maltose (R11262, EC 3.2.1.1). Catalysed by alpha-amylase: MPER_08387.
  Naringenin <=> Naringenin 7-O-beta-D-glucoside. Naringenin 7-O-beta-D-glucoside + H2O <=> Naringenin + beta-D-Glucose (R13081, EC 3.2.1.21). Catalysed by beta-glucosidase: MPER_05155, MPER_07122, MPER_08002.
  Tyramine <=> 4-Hydroxyphenylacetaldehyde. Tyramine + H2O + Oxygen <=> 4-Hydroxyphenylacetaldehyde + Ammonia + Hydrogen peroxide (R02382, EC 1.4.3.21). Catalysed by primary-amine oxidase: MPER_07393.
  1,3-Diaminopropane <=> 3-Aminopropanal. 1,3-Diaminopropane + Oxygen + H2O <=> 3-Aminopropanal + Ammonia + Hydrogen peroxide (R03139, EC 1.4.3.21). Catalysed by primary-amine oxidase: MPER_07393.
  (S)-4-Hydroxymandelonitrile <=> Dhurrin. Dhurrin + H2O <=> (S)-4-Hydroxymandelonitrile + beta-D-Glucose (R10035, EC 3.2.1.21). Catalysed by beta-glucosidase: MPER_05195; beta-glucosidase: MPER_05155, MPER_07122, MPER_08002.
  Sphinganine <=> Sphinganine 1-phosphate. Sphinganine 1-phosphate + H2O <=> Sphinganine + Orthophosphate (R06520, EC 3.1.3.4, 3.1.3.-). Catalysed by dihydrosphingosine 1-phosphate phosphatase: MPER_11885.
  N-Acylsphingosine <=> Sphingomyelin. Sphingomyelin + H2O <=> N-Acylsphingosine + Choline phosphate (R02541, EC 3.1.4.12). Catalysed by sphingomyelin phosphodiesterase 2: MPER_16363.
  S-Formylglutathione <=> Formate. S-Formylglutathione + H2O <=> Formate + Glutathione (R00527, EC 3.1.2.12). Catalysed by S-formylglutathione hydrolase: MPER_11196.
  Molybdoenzyme molybdenum cofactor <=> Thio-molybdenum cofactor. Molybdoenzyme molybdenum cofactor + L-Cysteine + Reduced acceptor + H+ <=> Thio-molybdenum cofactor + L-Alanine + H2O + Acceptor (R11583, EC 2.8.1.9). Catalysed by molybdenum cofactor sulfurtransferase: MPER_12679.
  Dopamine <=> 3,4-Dihydroxyphenylacetaldehyde. Dopamine + H2O + Oxygen <=> 3,4-Dihydroxyphenylacetaldehyde + Ammonia + Hydrogen peroxide (R04300, EC 1.4.3.21). Catalysed by primary-amine oxidase: MPER_07393.
  gamma-L-Glutamyl-L-cysteine <=> 5-Oxoproline + L-Cysteine (R02743, EC 4.3.2.9). Catalysed by gamma-glutamylcyclotransferase: MPER_15124.
  Propanoate <=> Propanoyl-CoA. ATP + Propanoate + CoA <=> AMP + Diphosphate + Propanoyl-CoA (R00925, EC 6.2.1.1). Catalysed by acetyl-CoA synthetase: MPER_12207.
  Propanoate <=> Propanoyl phosphate. ATP + Propanoate <=> ADP + Propanoyl phosphate (R01353, EC 2.7.2.1). Catalysed by acetate kinase: MPER_00973.
  D-Tagatose 6-phosphate <=> D-Tagatose 1,6-bisphosphate. D-Tagatose 6-phosphate + ATP <=> D-Tagatose 1,6-bisphosphate + ADP (R03236, EC 2.7.1.11). Catalysed by 6-phosphofructokinase 1: MPER_03527.
  D-Tagatose 6-phosphate <=> D-Tagatose 1,6-bisphosphate. CTP + D-Tagatose 6-phosphate <=> CDP + D-Tagatose 1,6-bisphosphate (R03237, EC 2.7.1.11). Catalysed by 6-phosphofructokinase 1: MPER_03527.
  D-Tagatose 6-phosphate <=> D-Tagatose 1,6-bisphosphate. UTP + D-Tagatose 6-phosphate <=> UDP + D-Tagatose 1,6-bisphosphate (R03238, EC 2.7.1.11). Catalysed by 6-phosphofructokinase 1: MPER_03527.
  D-Tagatose 6-phosphate <=> D-Tagatose 1,6-bisphosphate. ITP + D-Tagatose 6-phosphate <=> IDP + D-Tagatose 1,6-bisphosphate (R03239, EC 2.7.1.11). Catalysed by 6-phosphofructokinase 1: MPER_03527.
  myo-Inositol 4-phosphate <=> myo-Inositol. myo-Inositol 4-phosphate + H2O <=> myo-Inositol + Orthophosphate (R01186, EC 3.1.3.25). Catalysed by myo-inositol-1(or 4)-monophosphatase: MPER_09908.
  4-Aminobutyraldehyde <=> 4-Aminobutanoate. 4-Aminobutyraldehyde + NADP+ + H2O <=> 4-Aminobutanoate + NADPH + H+ (R01986, EC 1.2.1.3). Catalysed by aldehyde dehydrogenase (NAD+): MPER_03163, MPER_07904, MPER_11178; aldehyde dehydrogenase family 7 member A1: MPER_07485.
  4-Aminobutyraldehyde <=> 4-Aminobutanoate. 4-Aminobutyraldehyde + NAD+ + H2O <=> 4-Aminobutanoate + NADH + H+ (R02549, EC 1.2.1.3). Catalysed by aldehyde dehydrogenase (NAD+): MPER_03163, MPER_07904, MPER_11178; aldehyde dehydrogenase family 7 member A1: MPER_07485.
  N-Methylputrescine <=> 1-Methylpyrrolinium. N-Methylputrescine + Oxygen + H+ <=> 1-Methylpyrrolinium + Hydrogen peroxide + Ammonia (R04027, EC 1.4.3.21). Catalysed by primary-amine oxidase: MPER_07393.
  Spermidine <=> 1,3-Diaminopropane + 4-Aminobutyraldehyde. Spermidine + Oxygen + H2O <=> 1,3-Diaminopropane + 4-Aminobutyraldehyde + Hydrogen peroxide (R01914, EC 1.5.3.14). Catalysed by polyamine oxidase: MPER_10583.
  5-Hydroxy-L-tryptophan <=> 5-Hydroxyindolepyruvate. 5-Hydroxy-L-tryptophan + 2-Oxoglutarate <=> 5-Hydroxyindolepyruvate + L-Glutamate (R02700, EC 2.6.1.27). Catalysed by tryptophan aminotransferase: MPER_11136.
  5-Hydroxy-L-tryptophan <=> 5-Hydroxy-N-formylkynurenine. 5-Hydroxy-L-tryptophan + Oxygen <=> 5-Hydroxy-N-formylkynurenine (R02702, EC 1.13.11.52). Catalysed by indoleamine 2,3-dioxygenase: MPER_05176, MPER_12716.
  3,4-Dihydroxymandelaldehyde <=> 3,4-Dihydroxyphenylethyleneglycol. 3,4-Dihydroxyphenylethyleneglycol + NAD+ <=> 3,4-Dihydroxymandelaldehyde + NADH + H+ (R04880, EC 1.1.1.1). Catalysed by alcohol dehydrogenase, propanol-preferring: MPER_06392.
  L-Glutamate 5-semialdehyde <=> L-Glutamate. L-Glutamate 5-semialdehyde + NAD+ + H2O <=> L-Glutamate + NADH + H+ (R00245, EC 1.2.1.88). Catalysed by 1-pyrroline-5-carboxylate dehydrogenase: MPER_10681.
  3'-Phosphoadenylyl sulfate <=> Adenylyl sulfate. 3'-Phosphoadenylyl sulfate + H2O <=> Adenylyl sulfate + Orthophosphate (R00508, EC 3.1.3.7). Catalysed by 3'(2'), 5'-bisphosphate nucleotidase: MPER_02424.
  Arabinan <=> L-Arabinose. Arabinan + H2O <=> Arabinan + L-Arabinose (R01762, EC 3.2.1.55). Catalysed by alpha-L-arabinofuranosidase: MPER_07838.
  Raffinose <=> Sucrose. Raffinose + H2O <=> D-Galactose + Sucrose (R01103, EC 3.2.1.22). Catalysed by alpha-galactosidase: MPER_12185.
  Melibiose <=> D-Glucose. Melibiose + H2O <=> D-Galactose + D-Glucose (R01101, EC 3.2.1.22). Catalysed by alpha-galactosidase: MPER_12185.
  D-Gal alpha 1->6D-Gal alpha 1->6D-Glucose <=> D-Galactose. D-Gal alpha 1->6D-Gal alpha 1->6D-Glucose + H2O <=> D-Galactose + Melibiose (R05549, EC 3.2.1.22). Catalysed by alpha-galactosidase: MPER_12185.
  Raffinose <=> Stachyose. Stachyose + H2O <=> Raffinose + D-Galactose (R03634, EC 3.2.1.22). Catalysed by alpha-galactosidase: MPER_12185.
  sn-Glycerol 3-phosphate <=> Glycerol. ATP + Glycerol <=> ADP + sn-Glycerol 3-phosphate (R00847, EC 2.7.1.30). Catalysed by glycerol kinase: MPER_04205.
  1-Acyl-sn-glycerol 3-phosphate <=> Acylglycerone phosphate. 1-Acyl-sn-glycerol 3-phosphate + NADP+ <=> Acylglycerone phosphate + NADPH + H+ (R02756, EC 1.1.1.101). Catalysed by 1-acylglycerone phosphate reductase: MPER_01546.
  O-Alkylglycerone phosphate <=> 1-Alkyl-sn-glycero-3-phosphate. 1-Alkyl-sn-glycero-3-phosphate + NADP+ <=> O-Alkylglycerone phosphate + NADPH + H+ (R04360, EC 1.1.1.101). Catalysed by 1-acylglycerone phosphate reductase: MPER_01546.
  2-Acetyl-1-alkyl-sn-glycero-3-phosphocholine <=> 1-Organyl-2-lyso-sn-glycero-3-phosphocholine. 2-Acetyl-1-alkyl-sn-glycero-3-phosphocholine + H2O <=> 1-Organyl-2-lyso-sn-glycero-3-phosphocholine + Acetate (R04452, EC 3.1.1.47). Catalysed by platelet-activating factor acetylhydrolase IB subunit alpha: MPER_00768.
  1,2-Diacyl-sn-glycerol <=> Phosphatidate. CTP + 1,2-Diacyl-sn-glycerol <=> CDP + Phosphatidate (R09944, EC 2.7.1.174). Catalysed by diacylglycerol kinase (CTP): MPER_10629.
  N-Acetyl-D-glucosamine 6-phosphate <=> D-Glucosamine 6-phosphate. N-Acetyl-D-glucosamine 6-phosphate + H2O <=> D-Glucosamine 6-phosphate + Acetate (R02059, EC 3.5.1.25). Catalysed by N-acetylglucosamine-6-phosphate deacetylase: MPER_05105, MPER_07235.
  cis-4-Hydroxy-D-proline <=> 1-Pyrroline-4-hydroxy-2-carboxylate. cis-4-Hydroxy-D-proline + Oxygen <=> 1-Pyrroline-4-hydroxy-2-carboxylate + Hydrogen peroxide (R04221, EC 1.4.3.3). Catalysed by D-amino-acid oxidase: MPER_01474, MPER_03223, MPER_13168.
  3-(Methylthio)propanoate <=> 1,2-Dihydroxy-5-(methylthio)pent-1-en-3-one. 1,2-Dihydroxy-5-(methylthio)pent-1-en-3-one + Oxygen <=> 3-(Methylthio)propanoate + Formate + CO (R07363, EC 1.13.11.53). Catalysed by 1,2-dihydroxy-3-keto-5-methylthiopentene dioxygenase: MPER_01262, MPER_05095.
  1-Aminocyclopropane-1-carboxylate <=> 2-Oxobutanoate. 1-Aminocyclopropane-1-carboxylate + H2O <=> 2-Oxobutanoate + Ammonia (R00997, EC 3.5.99.7). Catalysed by 1-aminocyclopropane-1-carboxylate deaminase: MPER_06253.
  Ethylene oxide <=> Ethylene glycol. Ethylene oxide + H2O <=> Ethylene glycol (R05842, EC 3.3.2.10). Catalysed by soluble epoxide hydrolase / lipid-phosphate phosphatase: MPER_04928, MPER_09275, MPER_11089.
  Lactosylceramide <=> Globotriaosylceramide. H2O + Globotriaosylceramide <=> D-Galactose + Lactosylceramide (R05961, EC 3.2.1.22). Catalysed by alpha-galactosidase: MPER_12185.
  Globotriaosylceramide <=> Globoside. H2O + Globoside <=> N-Acetyl-D-galactosamine + Globotriaosylceramide (R05963, EC 3.2.1.52). Catalysed by hexosaminidase: MPER_07179.
  GM3 <=> GM2. GM2 + H2O <=> GM3 + N-Acetyl-D-galactosamine (R06004, EC 3.2.1.52). Catalysed by hexosaminidase: MPER_07179.
  Pectate <=> D-Galacturonate. Pectate + H2O <=> D-Galacturonate + Pectate (R01982, EC 3.2.1.15, 3.2.1.67). Catalysed by polygalacturonase: MPER_12145; galacturan 1,4-alpha-galacturonidase: MPER_02191, MPER_04312, MPER_08587.
  Pectate <=> 4-(4-Deoxy-alpha-D-gluc-4-enuronosyl)-D-galacturonate. Pectate <=> 4-(4-Deoxy-alpha-D-gluc-4-enuronosyl)-D-galacturonate + Pectate (R02361, EC 4.2.2.2). Catalysed by pectate lyase: MPER_05125, MPER_05573, MPER_07146, MPER_09765, MPER_10963; pectate lyase: MPER_04514, MPER_07654.
  Phosphatidylethanolamine <=> Phosphatidate. Phosphatidylethanolamine + H2O <=> Ethanolamine + Phosphatidate (R02051, EC 3.1.4.4). Catalysed by phospholipase D1/2: MPER_04278, MPER_07225, MPER_12129.
  CDP-diacylglycerol <=> Phosphatidylglycerophosphate. CDP-diacylglycerol + sn-Glycerol 3-phosphate <=> CMP + Phosphatidylglycerophosphate (R01801, EC 2.7.8.5). Catalysed by CDP-diacylglycerol---glycerol-3-phosphate 3-phosphatidyltransferase: MPER_07800.
  Phosphatidylglycerophosphate <=> Phosphatidylglycerol. Phosphatidylglycerophosphate + H2O <=> Phosphatidylglycerol + Orthophosphate (R02029, EC 3.1.3.27). Catalysed by phosphatidylglycerophosphatase: MPER_06658.
  D-Glucose 6-phosphate <=> D-Glucose. ATP + D-Glucose <=> ADP + D-Glucose 6-phosphate (R00299, EC 2.7.1.1). Catalysed by hexokinase: MPER_06863.
  D-Glucose 6-phosphate <=> D-Fructose 6-phosphate (R00771, EC 5.3.1.9). Catalysed by glucose-6-phosphate isomerase: MPER_13069.
  D-Ornithine <=> 5-Amino-2-oxopentanoic acid. D-Ornithine + H2O + Oxygen <=> 5-Amino-2-oxopentanoic acid + Ammonia + Hydrogen peroxide (R02457, EC 1.4.3.3). Catalysed by D-amino-acid oxidase: MPER_01474, MPER_03223, MPER_13168.
  D-Ornithine <=> D-Arginine. D-Arginine + H2O <=> D-Ornithine + Urea (R02458, EC 3.5.3.10). Catalysed by guanidinobutyrase / D-arginase: MPER_08303, MPER_11413.
  Lactosylceramide sulfate <=> Gangliotriaosylceramide-II3 sulfate. Gangliotriaosylceramide-II3 sulfate + H2O <=> Lactosylceramide sulfate + N-Acetyl-D-galactosamine (R12963, EC 3.2.1.52). Catalysed by hexosaminidase: MPER_07179.
  Glutathione <=> Cys-Gly. Glutathione + H2O <=> Cys-Gly + L-Glutamate (R00494, EC 3.4.19.13). Catalysed by gamma-glutamyltranspeptidase / glutathione hydrolase: MPER_03102, MPER_03861; gamma-glutamyltranspeptidase / glutathione hydrolase / leukotriene-C4 hydrolase: MPER_03026, MPER_12738.
  Cys-Gly <=> Glycine + L-Cysteine. Cys-Gly + H2O <=> L-Cysteine + Glycine (R00899, EC 3.4.13.-). Catalysed by Cys-Gly metallodipeptidase DUG1: MPER_04475.
  Glutathione <=> (5-L-Glutamyl)-L-amino acid. Glutathione + L-Amino acid <=> Cys-Gly + (5-L-Glutamyl)-L-amino acid (R01262, EC 2.3.2.2). Catalysed by gamma-glutamyltranspeptidase / glutathione hydrolase: MPER_03102, MPER_03861; gamma-glutamyltranspeptidase / glutathione hydrolase / leukotriene-C4 hydrolase: MPER_03026, MPER_12738.
  (5-L-Glutamyl)-L-amino acid <=> 5-Oxoproline. (5-L-Glutamyl)-L-amino acid <=> 5-Oxoproline + L-Amino acid (R03749, EC 4.3.2.9). Catalysed by gamma-glutamylcyclotransferase: MPER_15124.
  Glutathione <=> R-S-Glutathione. RX + Glutathione <=> Halide + R-S-Glutathione (R03522, EC 2.5.1.18). Catalysed by glutathione S-transferase: MPER_00323, MPER_02138, MPER_03739, MPER_05635, MPER_07731, MPER_11088, MPER_11771.
  R-S-Glutathione <=> R-S-Cysteinylglycine. R-S-Glutathione + H2O <=> R-S-Cysteinylglycine + L-Glutamate (R03916, EC 2.3.2.2). Catalysed by gamma-glutamyltranspeptidase / glutathione hydrolase: MPER_03102, MPER_03861; gamma-glutamyltranspeptidase / glutathione hydrolase / leukotriene-C4 hydrolase: MPER_03026, MPER_12738.
  R-S-Cysteinylglycine <=> S-Substituted L-cysteine. R-S-Cysteinylglycine + H2O <=> S-Substituted L-cysteine + Glycine (R04951, EC 3.4.13.-). Catalysed by Cys-Gly metallodipeptidase DUG1: MPER_04475.
  Nitroalkane <=> Nitrite. Ethylnitronate + Oxygen + Reduced FMN <=> Acetaldehyde + Nitrite + FMN + H2O (R00025, EC 1.13.12.16). Catalysed by nitronate monooxygenase: MPER_11584.
  Pyridoxal <=> Pyridoxal phosphate. Pyridoxal phosphate + H2O <=> Pyridoxal + Orthophosphate (R00173, EC 3.1.3.74). Catalysed by pyridoxal phosphate phosphatase PHOSPHO2: MPER_09113.
  Nitrile <=> Ammonia. Nitrile + 2 H2O <=> Carboxylate + Ammonia (R00540, EC 3.5.5.1). Catalysed by nitrilase: MPER_02752, MPER_09427.
  L-Asparagine <=> L-Aspartate. ATP + L-Aspartate + L-Glutamine + H2O <=> AMP + Diphosphate + L-Asparagine + L-Glutamate (R00578, EC 6.3.5.4). Catalysed by asparagine synthase (glutamine-hydrolysing): MPER_07359, MPER_12605.
  ITP <=> IMP. ITP + H2O <=> IMP + Diphosphate (R00720, EC 3.6.1.66). Catalysed by XTP/dITP diphosphohydrolase: MPER_01601.
  ITP <=> IDP. ATP + IDP <=> ADP + ITP (R00722, EC 2.7.4.6). Catalysed by nucleoside-diphosphate kinase: MPER_13505.
  Ethanol <=> Acetaldehyde. Ethanol + NAD+ <=> Acetaldehyde + NADH + H+ (R00754, EC 1.1.1.1). Catalysed by alcohol dehydrogenase, propanol-preferring: MPER_06392.
  2-(alpha-Hydroxyethyl)thiamine diphosphate <=> Acetaldehyde. Acetaldehyde + Thiamin diphosphate <=> 2-(alpha-Hydroxyethyl)thiamine diphosphate (R00755, EC 4.1.1.1). Catalysed by pyruvate decarboxylase: MPER_07351.
  D-Ribose <=> D-Ribose 5-phosphate. ATP + D-Ribose <=> ADP + D-Ribose 5-phosphate (R01051, EC 2.7.1.15). Catalysed by ribokinase: MPER_15155.
  ADP-ribose <=> D-Ribose 5-phosphate. ADP-ribose + H2O <=> AMP + D-Ribose 5-phosphate (R01054, EC 3.6.1.13, 3.6.1.-). Catalysed by ADP-ribose diphosphatase: MPER_07852.
  2-Oxosuccinamate <=> Oxaloacetate. 2-Oxosuccinamate + H2O <=> Oxaloacetate + Ammonia (R00348, EC 3.5.1.3). Catalysed by omega-amidase: MPER_05611.
  1,4-beta-D-Xylan <=> D-Xylose. D-Xylose + 1,4-beta-D-Xylan <=> 1,4-beta-D-Xylan + H2O (R01433, EC 3.2.1.37). Catalysed by xylan 1,4-beta-xylosidase: MPER_08438, MPER_12044.
  D-Xylose <=> Xylitol. Xylitol + NADP+ <=> D-Xylose + NADPH + H+ (R01431, EC 1.1.1.307, 1.1.1.431). Catalysed by D-xylose reductase: MPER_01564.
  D-Xylose <=> Xylitol. Xylitol + NAD+ <=> D-Xylose + NADH + H+ (R09477, EC 1.1.1.307, 1.1.1.430). Catalysed by D-xylose reductase: MPER_01564.
  Pyridoxal <=> Pyridoxamine. Pyridoxamine + H2O + Oxygen <=> Pyridoxal + Ammonia + Hydrogen peroxide (R01710, EC 1.4.3.5). Catalysed by pyridoxamine 5'-phosphate oxidase: MPER_11737.
  Pyridoxal <=> Pyridoxine. Pyridoxine + Oxygen <=> Pyridoxal + Hydrogen peroxide (R01711, EC 1.4.3.5). Catalysed by pyridoxamine 5'-phosphate oxidase: MPER_11737.
  (R)-S-Lactoylglutathione <=> (R)-Lactate. (R)-S-Lactoylglutathione + H2O <=> Glutathione + (R)-Lactate (R01736, EC 3.1.2.6). Catalysed by hydroxyacylglutathione hydrolase: MPER_08050.
  O-Acetyl-L-homoserine <=> L-Homoserine. Acetyl-CoA + L-Homoserine <=> CoA + O-Acetyl-L-homoserine (R01776, EC 2.3.1.31). Catalysed by homoserine O-acetyltransferase/O-succinyltransferase: MPER_09330.
  D-Glucosamine <=> D-Glucosamine 6-phosphate. ATP + D-Glucosamine <=> ADP + D-Glucosamine 6-phosphate (R01961, EC 2.7.1.1). Catalysed by hexokinase: MPER_06863.
  O-Acetyl-L-homoserine <=> L-Homocysteine. O-Acetyl-L-homoserine + Thiosulfate + Thioredoxin + H+ <=> L-Homocysteine + Sulfite + Thioredoxin disulfide + Acetate (R02026). Catalysed by cystathionine gamma-synthase: MPER_02786, MPER_04401.
  Imidazole-4-acetaldehyde <=> Imidazole-4-acetate. Imidazole-4-acetaldehyde + NAD+ + H2O <=> Imidazole-4-acetate + NADH + H+ (R04065, EC 1.2.1.3). Catalysed by aldehyde dehydrogenase (NAD+): MPER_03163, MPER_07904, MPER_11178; aldehyde dehydrogenase family 7 member A1: MPER_07485.
  14,15-EET <=> 14,15-DHET. 14,15-EET + H2O <=> 14,15-DHET (R07108, EC 3.3.2.10). Catalysed by soluble epoxide hydrolase / lipid-phosphate phosphatase: MPER_04928, MPER_09275, MPER_11089.
  11,12-EET <=> 11,12-DHET. 11,12-EET + H2O <=> 11,12-DHET (R07109, EC 3.3.2.10). Catalysed by soluble epoxide hydrolase / lipid-phosphate phosphatase: MPER_04928, MPER_09275, MPER_11089.
  8,9-EET <=> 8,9-DHET. 8,9-EET + H2O <=> 8,9-DHET (R07110, EC 3.3.2.10). Catalysed by soluble epoxide hydrolase / lipid-phosphate phosphatase: MPER_04928, MPER_09275, MPER_11089.
  5,6-EET <=> 5,6-DHET. 5,6-EET + H2O <=> 5,6-DHET (R07111, EC 3.3.2.10). Catalysed by soluble epoxide hydrolase / lipid-phosphate phosphatase: MPER_04928, MPER_09275, MPER_11089.
  Nicotinamide-beta-riboside <=> Nicotinamide. Nicotinamide-beta-riboside + Orthophosphate <=> Nicotinamide + alpha-D-Ribose 1-phosphate (R02294, EC 2.4.2.1). Catalysed by purine-nucleoside phosphorylase: MPER_05096.
  Nicotinamide D-ribonucleotide <=> NAD+. NAD+ + H2O <=> AMP + Nicotinamide D-ribonucleotide (R00103, EC 3.6.1.22). Catalysed by NAD+ diphosphatase: MPER_04825.
  L-Rhamnofuranose <=> L-Rhamnono-1,4-lactone. L-Rhamnofuranose + NAD+ <=> L-Rhamnono-1,4-lactone + NADH + H+ (R03942, EC 1.1.1.173). Catalysed by L-rhamnose 1-dehydrogenase: MPER_11191.
  Deoxyuridine <=> Uracil. Deoxyuridine + Orthophosphate <=> Uracil + 2-Deoxy-D-ribose 1-phosphate (R02484, EC 2.4.2.1). Catalysed by purine-nucleoside phosphorylase: MPER_05096.
  Cinnamoyl-CoA <=> trans-Cinnamate. ATP + trans-Cinnamate + CoA <=> AMP + Diphosphate + Cinnamoyl-CoA (R02255, EC 6.2.1.12). Catalysed by 4-coumarate--CoA ligase: MPER_06556.
  (R)-Lactaldehyde <=> Methylglyoxal. (R)-Lactaldehyde + NAD+ <=> Methylglyoxal + NADH + H+ (R02527, EC 1.1.1.79). Catalysed by glyoxylate/hydroxypyruvate reductase: MPER_12278.
  (R)-S-Lactoylglutathione <=> Methylglyoxal. (R)-S-Lactoylglutathione <=> Glutathione + Methylglyoxal (R02530, EC 4.4.1.5). Catalysed by lactoylglutathione lyase: MPER_02263.
  N-Trimethyl-2-aminoethylphosphonate <=> CMP-N-trimethyl-2-aminoethylphosphonate. CTP + N-Trimethyl-2-aminoethylphosphonate <=> Diphosphate + CMP-N-trimethyl-2-aminoethylphosphonate (R02590, EC 2.7.7.15). Catalysed by choline-phosphate cytidylyltransferase: MPER_05607.
  beta-D-Fructose 6-phosphate <=> alpha-D-Glucose 6-phosphate. alpha-D-Glucose 6-phosphate <=> beta-D-Fructose 6-phosphate (R02740, EC 5.3.1.9). Catalysed by glucose-6-phosphate isomerase: MPER_13069.
  2-Deoxy-D-ribose 5-phosphate <=> Deoxyribose. 2-Deoxy-D-ribose 5-phosphate + ADP <=> Deoxyribose + ATP (R02750, EC 2.7.1.15). Catalysed by ribokinase: MPER_15155.
  3-Oxoacyl-[acyl-carrier protein] <=> (3R)-3-Hydroxyacyl-[acyl-carrier protein]. (3R)-3-Hydroxyacyl-[acyl-carrier protein] + NADP+ <=> 3-Oxoacyl-[acyl-carrier protein] + NADPH + H+ (R02767, EC 1.1.1.100). Catalysed by 3-oxoacyl-[acyl-carrier protein] reductase: MPER_03218.
  XTP <=> Xanthosine 5'-phosphate. XTP + H2O <=> Xanthosine 5'-phosphate + Diphosphate (R02720, EC 3.6.1.66). Catalysed by XTP/dITP diphosphohydrolase: MPER_01601.
  O-Acetyl-L-homoserine <=> L-Cystathionine. O-Acetyl-L-homoserine + L-Cysteine <=> L-Cystathionine + Acetate (R03217, EC 2.5.1.48). Catalysed by cystathionine gamma-synthase: MPER_02786, MPER_04401.
  4-Trimethylammoniobutanal <=> 4-Trimethylammoniobutanoate. 4-Trimethylammoniobutanal + NAD+ + H2O <=> 4-Trimethylammoniobutanoate + NADH + H+ (R03283, EC 1.2.1.3). Catalysed by aldehyde dehydrogenase (NAD+): MPER_03163, MPER_07904, MPER_11178; aldehyde dehydrogenase family 7 member A1: MPER_07485.
  N6,N6,N6-Trimethyl-L-lysine <=> (3S)-3-Hydroxy-N6,N6,N6-trimethyl-L-lysine. N6,N6,N6-Trimethyl-L-lysine + 2-Oxoglutarate + Oxygen <=> (3S)-3-Hydroxy-N6,N6,N6-trimethyl-L-lysine + Succinate + CO2 (R03451, EC 1.14.11.8). Catalysed by trimethyllysine dioxygenase: MPER_12193.
  Glutaminyl-tRNA <=> L-Glutamine. ATP + L-Glutamine + tRNA(Gln) <=> AMP + Diphosphate + Glutaminyl-tRNA (R03652, EC 6.1.1.18). Catalysed by glutaminyl-tRNA synthetase: MPER_05944.
  5,6-Dihydroxyindole <=> Indole-5,6-quinone. 2 5,6-Dihydroxyindole + Oxygen <=> 2 Indole-5,6-quinone + 2 H2O (R04884, EC 1.14.18.1). Catalysed by tyrosinase: MPER_00316, MPER_06625, MPER_10173, MPER_11172.
  Aminoacetone <=> Methylglyoxal. Aminoacetone + H2O + Oxygen <=> Methylglyoxal + Ammonia + Hydrogen peroxide (R02529, EC 1.4.3.21). Catalysed by primary-amine oxidase: MPER_07393.
  Phylloquinone <=> Phylloquinol. Phylloquinone + NADH + H+ <=> Phylloquinol + NAD+ (R03816, EC 1.6.5.2). Catalysed by NAD(P)H dehydrogenase (quinone): MPER_05683.
  Tryparedoxin <=> Tryparedoxin disulfide. 2'-Deoxyribonucleoside diphosphate + Tryparedoxin disulfide + H2O <=> Ribonucleoside diphosphate + Tryparedoxin (R08363, EC 1.17.4.1). Catalysed by ribonucleoside-diphosphate reductase subunit M2: MPER_06792, MPER_09958.
  Protein N6-methyl-L-lysine <=> Protein N6,N6-dimethyl-L-lysine. S-Adenosyl-L-methionine + Protein N6-methyl-L-lysine <=> S-Adenosyl-L-homocysteine + Protein N6,N6-dimethyl-L-lysine (R04866, EC 2.1.1.362). Catalysed by [histone H4]-N-methyl-L-lysine20 N-methyltransferase: MPER_04819.
  3-Hydroxyisovaleryl-CoA <=> 3-Methylcrotonyl-CoA. 3-Hydroxyisovaleryl-CoA <=> 3-Methylcrotonyl-CoA + H2O (R04137, EC 4.2.1.17). Catalysed by enoyl-CoA hydratase: MPER_08546.
  Globoside <=> alpha-D-Galactosyl-(1->4)-beta-D-galactosyl-(1->4)-beta-D-glucosyl-(1<->1)-ceramide. alpha-D-Galactosyl-(1->4)-beta-D-galactosyl-(1->4)-beta-D-glucosyl-(1<->1)-ceramide + N-Acetyl-D-galactosamine <=> Globoside + H2O (R04184, EC 3.2.1.52). Catalysed by hexosaminidase: MPER_07179.
  alpha-D-Galactosyl-(1->4)-beta-D-galactosyl-(1->4)-beta-D-glucosyl-(1<->1)-ceramide <=> Lactosylceramide. alpha-D-Galactosyl-(1->4)-beta-D-galactosyl-(1->4)-beta-D-glucosyl-(1<->1)-ceramide + H2O <=> D-Galactose + Lactosylceramide (R03618, EC 3.2.1.22). Catalysed by alpha-galactosidase: MPER_12185.
  (2S,3S)-3-Hydroxy-2-methylbutanoyl-CoA <=> 2-Methylbut-2-enoyl-CoA. (2S,3S)-3-Hydroxy-2-methylbutanoyl-CoA <=> 2-Methylbut-2-enoyl-CoA + H2O (R04204, EC 4.2.1.17). Catalysed by enoyl-CoA hydratase: MPER_08546.
  2-Methylbut-2-enoyl-CoA <=> (S)-2-Methylbutanoyl-CoA. (S)-2-Methylbutanoyl-CoA + Acceptor <=> 2-Methylbut-2-enoyl-CoA + Reduced acceptor (R03172, EC 1.3.8.7). Catalysed by acyl-CoA dehydrogenase: MPER_09219.
  O-1-Alk-1-enyl-2-acyl-sn-glycero-3-phosphoethanolamine <=> 2-Acyl-1-(1-alkenyl)-sn-glycero-3-phosphate. O-1-Alk-1-enyl-2-acyl-sn-glycero-3-phosphoethanolamine + H2O <=> 2-Acyl-1-(1-alkenyl)-sn-glycero-3-phosphate + Ethanolamine (R07385, EC 3.1.4.4). Catalysed by phospholipase D1/2: MPER_04278, MPER_07225, MPER_12129.
  N-Acetyl-D-galactosaminyl-(N-acetylneuraminyl)-D-galactosyl-D-glucosylceramide <=> GM3. N-Acetyl-D-galactosaminyl-(N-acetylneuraminyl)-D-galactosyl-D-glucosylceramide + H2O <=> GM3 + N-Acetyl-D-galactosamine (R04586, EC 3.2.1.52). Catalysed by hexosaminidase: MPER_07179.
  5-Hydroxyindoleacetaldehyde <=> 5-Hydroxyindoleacetate. 5-Hydroxyindoleacetaldehyde + NAD+ + H2O <=> 5-Hydroxyindoleacetate + H+ + NADH (R04903, EC 1.2.1.3). Catalysed by aldehyde dehydrogenase (NAD+): MPER_03163, MPER_07904, MPER_11178; aldehyde dehydrogenase family 7 member A1: MPER_07485.
  5-Hydroxykynurenamine <=> 5-Hydroxykynurenine. 5-Hydroxykynurenamine + CO2 <=> 5-Hydroxykynurenine (R04909, EC 4.1.1.28). Catalysed by aromatic-L-amino-acid/L-tryptophan decarboxylase: MPER_08945.
  Se-Methyl-L-selenocysteine <=> Methaneselenol. Se-Methyl-L-selenocysteine + H2O <=> Pyruvate + Ammonia + Methaneselenol (R09366, EC 4.4.1.1). Catalysed by cystathionine gamma-lyase: MPER_05332.
  L-Selenocysteine <=> L-Selenocystathionine. O-Phosphorylhomoserine + L-Selenocysteine <=> L-Selenocystathionine + Orthophosphate (R04944, EC 2.5.1.48). Catalysed by cystathionine gamma-synthase: MPER_02786, MPER_04401.
  L-Selenocystathionine <=> Selenohomocysteine. L-Selenocystathionine + H2O <=> Selenohomocysteine + Ammonia + Pyruvate (R04941, EC 4.4.1.13). Catalysed by cysteine-S-conjugate beta-lyase: MPER_10633.
  L-Selenomethionine <=> Methaneselenol. L-Selenomethionine + H2O <=> Methaneselenol + Ammonia + 2-Oxobutanoate (R04770, EC 4.4.1.1). Catalysed by cystathionine gamma-lyase: MPER_05332.
  L-Selenomethionine <=> Selenomethionyl-tRNA(Met). ATP + L-Selenomethionine + tRNA(Met) <=> AMP + Diphosphate + Selenomethionyl-tRNA(Met) (R04773, EC 6.1.1.10). Catalysed by methionyl-tRNA synthetase: MPER_10534.
  L-Selenocysteine <=> L-Selenocystathionine. O-Succinyl-L-homoserine + L-Selenocysteine <=> L-Selenocystathionine + Succinate (R04946, EC 2.5.1.48). Catalysed by cystathionine gamma-synthase: MPER_02786, MPER_04401.
  GA2 <=> Lactosylceramide. GA2 + H2O <=> Lactosylceramide + N-Acetyl-D-galactosamine (R03492, EC 3.2.1.52). Catalysed by hexosaminidase: MPER_07179.
  trans-3-Chloroacrylic acid <=> trans-3-Chloroallyl aldehyde. trans-3-Chloroallyl aldehyde + H2O <=> trans-3-Chloroacrylic acid + 2 H+ (R05237, EC 1.2.1.3). Catalysed by aldehyde dehydrogenase (NAD+): MPER_03163, MPER_07904, MPER_11178.
  trans-3-Chloroallyl aldehyde <=> trans-3-Chloro-2-propene-1-ol. trans-3-Chloro-2-propene-1-ol + NAD+ <=> trans-3-Chloroallyl aldehyde + NADH + H+ (R05233, EC 1.1.1.1). Catalysed by alcohol dehydrogenase, propanol-preferring: MPER_06392.
  cis-3-Chloroacrylic acid <=> cis-3-Chloroallyl aldehyde. cis-3-Chloroallyl aldehyde + H2O <=> cis-3-Chloroacrylic acid + 2 H+ (R05238, EC 1.2.1.3). Catalysed by aldehyde dehydrogenase (NAD+): MPER_03163, MPER_07904, MPER_11178.
  cis-3-Chloroallyl aldehyde <=> cis-3-Chloro-2-propene-1-ol. cis-3-Chloro-2-propene-1-ol + NAD+ <=> cis-3-Chloroallyl aldehyde + NADH + H+ (R05234, EC 1.1.1.1). Catalysed by alcohol dehydrogenase, propanol-preferring: MPER_06392.
  Chloroacetic acid <=> Chloroacetaldehyde. Chloroacetaldehyde + NAD+ + H2O <=> Chloroacetic acid + NADH + H+ (R05286, EC 1.2.1.3). Catalysed by aldehyde dehydrogenase (NAD+): MPER_03163, MPER_07904, MPER_11178.
  L-Allothreonine <=> Glycine. L-Allothreonine <=> Glycine + Acetaldehyde (R06171, EC 4.1.2.48). Catalysed by threonine aldolase: MPER_09666.
  N-Acetyl-D-galactosamine <=> N-Acetyl-alpha-D-galactosamine 1-phosphate. N-Acetyl-D-galactosamine + ATP <=> N-Acetyl-alpha-D-galactosamine 1-phosphate + ADP (R08967, EC 2.7.1.157). Catalysed by N-acetylgalactosamine kinase: MPER_03299.
  Leukotriene C4 <=> Leukotriene D4. Leukotriene C4 + H2O <=> Leukotriene D4 + L-Glutamate (R09875, EC 3.4.19.14). Catalysed by gamma-glutamyltranspeptidase / glutathione hydrolase / leukotriene-C4 hydrolase: MPER_03026, MPER_12738.
  Linamarin <=> Acetone cyanohydrin. Linamarin + H2O <=> Acetone cyanohydrin + beta-D-Glucose (R10040, EC 3.2.1.21). Catalysed by beta-glucosidase: MPER_05195; beta-glucosidase: MPER_05155, MPER_07122, MPER_08002.
  2-Aminoethylphosphonate <=> (2-Amino-1-hydroxyethyl)phosphonate. 2-Aminoethylphosphonate + 2-Oxoglutarate + Oxygen <=> (2-Amino-1-hydroxyethyl)phosphonate + Succinate + CO2 (R10724, EC 1.14.11.46). Catalysed by 2-aminoethylphosphonate dioxygenase: MPER_04257, MPER_08557, MPER_09847.
  L-Rhamnose <=> L-Rhamnono-1,4-lactone. L-Rhamnose + NADP+ <=> L-Rhamnono-1,4-lactone + NADPH + H+ (R10788, EC 1.1.1.377, 1.1.1.378). Catalysed by L-rhamnose 1-dehydrogenase: MPER_11191.
  L-Allothreonine <=> L-2-Amino-3-oxobutanoic acid. L-Allothreonine + NADP+ <=> L-2-Amino-3-oxobutanoic acid + NADPH + H+ (R10851, EC 1.1.1.381). Catalysed by 3-hydroxy acid dehydrogenase / malonic semialdehyde reductase: MPER_02931.
  L-Rhamnose <=> L-Rhamnono-1,4-lactone. L-Rhamnose + NAD+ <=> L-Rhamnono-1,4-lactone + NADH + H+ (R10995, EC 1.1.1.378). Catalysed by L-rhamnose 1-dehydrogenase: MPER_11191.
  1-Phosphatidyl-1D-myo-inositol 3,5-bisphosphate <=> 1-Phosphatidyl-1D-myo-inositol 3-phosphate. 1-Phosphatidyl-1D-myo-inositol 3,5-bisphosphate + H2O <=> 1-Phosphatidyl-1D-myo-inositol 3-phosphate + Orthophosphate (R12124, EC 3.1.3.-). Catalysed by phosphatidylinositol 3,5-bisphosphate 5-phosphatase: MPER_09994.
  Daidzin <=> Daidzein. Daidzin + H2O <=> Daidzein + beta-D-Glucose (R13051, EC 3.2.1.21). Catalysed by beta-glucosidase: MPER_05155, MPER_07122, MPER_08002.

Other genes on the map
  MPER_08520: hypothetical protein [K00411; EC 7.1.1.8]
  MPER_01760: hypothetical protein [K00413]
  MPER_11649: hypothetical protein [K01549]
  MPER_09856: hypothetical protein [K02132]
  MPER_12083: hypothetical protein [K02141]
  MPER_15526: hypothetical protein [K02142]
  MPER_05355: hypothetical protein [K02143]
  MPER_09773: hypothetical protein [K02146]
  MPER_03436: hypothetical protein [K02149]
  MPER_08988: hypothetical protein [K02149]
  MPER_15274: hypothetical protein [K02150]
  MPER_08524: hypothetical protein [K02151]
  MPER_01375: hypothetical protein [K02152]
  MPER_02583: hypothetical protein [K02153]
  MPER_08624: hypothetical protein [K02155]
  MPER_10177: hypothetical protein [K02258]
  MPER_11547: hypothetical protein [K02260]
  MPER_07829: hypothetical protein [K02267]
  MPER_06234: hypothetical protein [K02269]
  MPER_13987: hypothetical protein [K02272]
  MPER_11146: hypothetical protein [K02564; EC 3.5.99.6]
  MPER_11281: hypothetical protein [K03937]
  MPER_15773: hypothetical protein [K03948]
  MPER_01907: hypothetical protein [K03949]
  MPER_08133: hypothetical protein [K03952]
  MPER_11741: hypothetical protein [K03953]
  MPER_07655: hypothetical protein [K03955]
  MPER_05473: hypothetical protein [K05290]
  MPER_09829: hypothetical protein [K05292]
  MPER_09545: hypothetical protein [K08738]

The pathway described above: Metabolic pathways - Moniliophthora perniciosa
KEGG pathway mpr01100

Modules complete in this genome
  beta-Oxidation, acyl-CoA synthesis (M00086)
  C1-unit interconversion, eukaryotes (M00141)
  PRPP biosynthesis, ribose-5P => PRPP (M00005)
  Biotin biosynthesis, pimeloyl-ACP/CoA => biotin (M00123)
  UDP-Glc biosynthesis, Glc => UDP-Glc (M00549)
  Glycine cleavage system (M00621)
  Pectin degradation (M00081)
  Phosphatidylcholine (PC) biosynthesis, PE => PC (M00091)
  Proline degradation, proline => glutamate (M00970)

Related pathways
  Glycolysis / Gluconeogenesis; Citrate cycle (TCA cycle); Pentose phosphate pathway; Pentose and glucuronate interconversions; Fructose and mannose metabolism; Galactose metabolism; Ascorbate and aldarate metabolism; Fatty acid biosynthesis; Fatty acid elongation; Fatty acid degradation; Steroid biosynthesis; Ubiquinone and other terpenoid-quinone biosynthesis; Oxidative phosphorylation; Arginine biosynthesis; Purine metabolism; Pyrimidine metabolism; Alanine, aspartate and glutamate metabolism; Glycine, serine and threonine metabolism; Monobactam biosynthesis; Cysteine and methionine metabolism; Valine, leucine and isoleucine degradation; Valine, leucine and isoleucine biosynthesis; Lysine biosynthesis; Lysine degradation; Arginine and proline metabolism; Histidine metabolism; Tyrosine metabolism; Phenylalanine metabolism; Tryptophan metabolism; Phenylalanine, tyrosine and tryptophan biosynthesis; beta-Alanine metabolism; Taurine and hypotaurine metabolism; Phosphonate and phosphinate metabolism; Selenocompound metabolism; Cyanoamino acid metabolism; D-Amino acid metabolism; Glutathione metabolism; Starch and sucrose metabolism; N-Glycan biosynthesis; Other glycan degradation; Various types of N-glycan biosynthesis; Other types of O-glycan biosynthesis; Mannose type O-glycan biosynthesis; Amino sugar and nucleotide sugar metabolism; Glycosaminoglycan degradation; Biosynthesis of various nucleotide sugars; Glycerolipid metabolism; Inositol phosphate metabolism; Glycosylphosphatidylinositol (GPI)-anchor biosynthesis; Glycerophospholipid metabolism; Ether lipid metabolism; Arachidonic acid metabolism; Sphingolipid metabolism; Glycosphingolipid biosynthesis - globo and isoglobo series; Pyruvate metabolism; Glyoxylate and dicarboxylate metabolism; Propanoate metabolism; Butanoate metabolism; One carbon pool by folate; Methane metabolism; Carbon fixation by Calvin cycle; Thiamine metabolism; Riboflavin metabolism; Vitamin B6 metabolism; Nicotinate and nicotinamide metabolism; Pantothenate and CoA biosynthesis; Biotin metabolism; Lipoic acid metabolism; Folate biosynthesis; Porphyrin metabolism; Terpenoid backbone biosynthesis; Sesquiterpenoid and triterpenoid biosynthesis; Nitrogen metabolism; Sulfur metabolism; Biosynthesis of various plant secondary metabolites
